Pathway: Arginine and proline metabolism - Vibrio sp. NTOU-M3
KEGG pathway vio00330
Organism: Vibrio sp. NTOU-M3 (Prokaryotes > Bacteria > other Gammaproteobacteria > Vibrio)
Derived from the reference map by orthology, which does not show that the pathway is active here.
Only part of this genome's gene assignments is listed here.
Class: Metabolism > Amino acid metabolism

Proline biosynthesis, glutamate => proline (module M00015, complete in this genome)
Step 1: L-Glutamate => L-Glutamyl 5-phosphate. ATP + L-Glutamate <=> ADP + L-Glutamyl 5-phosphate (R00239, EC 2.7.2.11). Catalysed by glutamate 5-kinase: proB (AB2S62_03230).
Step 2: L-Glutamyl 5-phosphate => L-Glutamate 5-semialdehyde. L-Glutamate 5-semialdehyde + Orthophosphate + NADP+ <=> L-Glutamyl 5-phosphate + NADPH + H+ (R03313, EC 1.2.1.41). Catalysed by glutamate-5-semialdehyde dehydrogenase: AB2S62_03235, AB2S62_08640.
Step 3: L-Glutamate 5-semialdehyde <=> (S)-1-Pyrroline-5-carboxylate. L-Glutamate 5-semialdehyde <=> (S)-1-Pyrroline-5-carboxylate + H2O (R03314). Non-enzymatic.
Step 4: (S)-1-Pyrroline-5-carboxylate <=> L-Proline. L-Proline + NADP+ <=> (S)-1-Pyrroline-5-carboxylate + NADPH + H+ (R01251, EC 1.5.1.2). Catalysed by pyrroline-5-carboxylate reductase: proC (AB2S62_12700).

Proline degradation, proline => glutamate (module M00970, complete in this genome)
Step 1: L-Proline => (S)-1-Pyrroline-5-carboxylate. L-Proline + Quinone <=> (S)-1-Pyrroline-5-carboxylate + Hydroquinone (R01253, EC 1.5.5.2). Catalysed by RHH-type transcriptional regulator, proline utilization regulon repressor / proline dehydrogenase / delta 1-pyrroline-5-carboxylate dehydrogenase: putA (AB2S62_17380).
Step 2: (S)-1-Pyrroline-5-carboxylate <=> L-Glutamate 5-semialdehyde. L-Glutamate 5-semialdehyde <=> (S)-1-Pyrroline-5-carboxylate + H2O (R03314). Non-enzymatic.
Step 3: L-Glutamate 5-semialdehyde => L-Glutamate. L-Glutamate 5-semialdehyde + NADP+ + H2O <=> L-Glutamate + NADPH + H+ (R13148, EC 1.2.1.88). Catalysed by RHH-type transcriptional regulator, proline utilization regulon repressor / proline dehydrogenase / delta 1-pyrroline-5-carboxylate dehydrogenase: putA.

Polyamine biosynthesis, arginine => agmatine => putrescine => spermidine (module M00133, partly present)
Step 1: L-Arginine => Agmatine. L-Arginine <=> Agmatine + CO2 (R00566, EC 4.1.1.19). Catalysed by arginine decarboxylase: speA (AB2S62_18120).
Step 2: Agmatine => Putrescine. Agmatine + H2O <=> Putrescine + Urea (R01157, EC 3.5.3.11). Catalysed by agmatinase: speB (AB2S62_18115).
Step 3: New starting compound: S-Adenosyl-L-methionine => S-Adenosylmethioninamine. S-Adenosyl-L-methionine + H+ <=> S-Adenosylmethioninamine + CO2 (R00178, EC 4.1.1.50). Catalysed by S-adenosylmethionine decarboxylase: speD (AB2S62_00270).
Step 4: S-Adenosylmethioninamine + Putrescine => Spermidine. Reaction R01920.

Arginine succinyltransferase pathway, arginine => glutamate (module M00879, partly present)
Step 1: L-Arginine => N2-Succinyl-L-arginine. Succinyl-CoA + L-Arginine <=> CoA + N2-Succinyl-L-arginine (R00832, EC 2.3.1.109). Catalysed by arginine N-succinyltransferase: astA (AB2S62_01250).
Step 2: N2-Succinyl-L-arginine => N2-Succinyl-L-ornithine. Reaction R04189.
Step 3: N2-Succinyl-L-ornithine => N-Succinyl-L-glutamate 5-semialdehyde. Reaction R04217.
Step 4: N-Succinyl-L-glutamate 5-semialdehyde => N-Succinyl-L-glutamate. N-Succinyl-L-glutamate 5-semialdehyde + NAD+ + H2O <=> N-Succinyl-L-glutamate + NADH + H+ (R05049, EC 1.2.1.71). Catalysed by succinylglutamic semialdehyde dehydrogenase: astD (AB2S62_01255).
Step 5: N-Succinyl-L-glutamate => L-Glutamate. N-Succinyl-L-glutamate + H2O <=> L-Glutamate + Succinate (R00411, EC 3.5.1.96). Catalysed by succinylglutamate desuccinylase: AB2S62_06660.

Further reactions
  (S)-1-Pyrroline-5-carboxylate <=> L-Proline. L-Proline + NAD+ <=> (S)-1-Pyrroline-5-carboxylate + NADH + H+ (R01248, EC 1.5.1.2). Catalysed by pyrroline-5-carboxylate reductase: proC.
  Agmatine => N-Carbamoylputrescine. Agmatine + H2O <=> N-Carbamoylputrescine + Ammonia (R01416, EC 3.5.3.12). Catalysed by agmatine deiminase: aguA (AB2S62_16465).
  L-Aspartate 4-semialdehyde + Putrescine => Carboxyspermidine. Putrescine + L-Aspartate 4-semialdehyde + NADPH + H+ <=> Carboxyspermidine + H2O + NADP+ (R09079, EC 1.5.1.43). Catalysed by carboxynorspermidine synthase: AB2S62_08390.
  Carboxyspermidine => Spermidine. Carboxyspermidine <=> Spermidine + CO2 (R09081, EC 4.1.1.96). Catalysed by carboxynorspermidine decarboxylase: nspC (AB2S62_08385).
  L-Glutamate 5-semialdehyde => L-Glutamate. L-Glutamate 5-semialdehyde + NAD+ + H2O <=> L-Glutamate + NADH + H+ (R00245, EC 1.2.1.88). Catalysed by RHH-type transcriptional regulator, proline utilization regulon repressor / proline dehydrogenase / delta 1-pyrroline-5-carboxylate dehydrogenase: putA.
  (S)-1-Pyrroline-5-carboxylate => L-Glutamate. (S)-1-Pyrroline-5-carboxylate + NAD+ + 2 H2O <=> L-Glutamate + NADH + H+ (R00707, EC 1.2.1.88). Catalysed by RHH-type transcriptional regulator, proline utilization regulon repressor / proline dehydrogenase / delta 1-pyrroline-5-carboxylate dehydrogenase: putA.
  L-1-Pyrroline-3-hydroxy-5-carboxylate => Hydroxyproline. Hydroxyproline + NAD+ <=> L-1-Pyrroline-3-hydroxy-5-carboxylate + NADH + H+ (R03291, EC 1.5.1.2). Catalysed by pyrroline-5-carboxylate reductase: proC.
  L-1-Pyrroline-3-hydroxy-5-carboxylate => Hydroxyproline. Hydroxyproline + NADP+ <=> L-1-Pyrroline-3-hydroxy-5-carboxylate + NADPH + H+ (R03293, EC 1.5.1.2). Catalysed by pyrroline-5-carboxylate reductase: proC.
  L-4-Hydroxyglutamate semialdehyde => L-erythro-4-Hydroxyglutamate. L-erythro-4-Hydroxyglutamate + NADH + H+ <=> L-4-Hydroxyglutamate semialdehyde + NAD+ + H2O (R05051, EC 1.2.1.88). Catalysed by RHH-type transcriptional regulator, proline utilization regulon repressor / proline dehydrogenase / delta 1-pyrroline-5-carboxylate dehydrogenase: putA.
  L-erythro-4-Hydroxyglutamate => (4R)-4-Hydroxy-2-oxoglutarate. L-erythro-4-Hydroxyglutamate + 2-Oxoglutarate <=> (4R)-4-Hydroxy-2-oxoglutarate + L-Glutamate (R05052, EC 2.6.1.1). Catalysed by aspartate aminotransferase: AB2S62_21880.
  L-1-Pyrroline-3-hydroxy-5-carboxylate => L-erythro-4-Hydroxyglutamate. L-1-Pyrroline-3-hydroxy-5-carboxylate + NAD+ + 2 H2O <=> L-erythro-4-Hydroxyglutamate + NADH + H+ (R04444, EC 1.2.1.88). Catalysed by RHH-type transcriptional regulator, proline utilization regulon repressor / proline dehydrogenase / delta 1-pyrroline-5-carboxylate dehydrogenase: putA.
  L-1-Pyrroline-3-hydroxy-5-carboxylate => L-erythro-4-Hydroxyglutamate. L-1-Pyrroline-3-hydroxy-5-carboxylate + NADP+ + 2 H2O <=> L-erythro-4-Hydroxyglutamate + NADPH + H+ (R04445, EC 1.2.1.88). Catalysed by RHH-type transcriptional regulator, proline utilization regulon repressor / proline dehydrogenase / delta 1-pyrroline-5-carboxylate dehydrogenase: putA.
  1,3-Diaminopropane + L-Aspartate 4-semialdehyde => Carboxynorspermidine. 1,3-Diaminopropane + L-Aspartate 4-semialdehyde + NADPH + H+ <=> Carboxynorspermidine + H2O + NADP+ (R09080, EC 1.5.1.43). Catalysed by carboxynorspermidine synthase: AB2S62_08390.
  Carboxynorspermidine => Norspermidine. Carboxynorspermidine <=> Norspermidine + CO2 (R09082, EC 4.1.1.96). Catalysed by carboxynorspermidine decarboxylase: nspC.

Modules complete in this genome
  Proline biosynthesis, glutamate => proline (M00015)
  Proline degradation, proline => glutamate (M00970)
